One subsystem of 161.90 (emmamglass/PATHGENN), a genome-scale metabolic model of Treponema pallidum subsp. pallidum: 9 reactions and 8 genes.
The model file names no subsystems; reactions are grouped by the subsystem or pathway that their identifiers have in BiGG, VMH, KEGG or MetaCyc, so a group may be only a fragment of its pathway.
Identifiers like cbe:Cbei_4352 are KEGG genes, often of other species, which seem to stand in for this genome's matching genes.

reaction | equation | compartment | EC | gene rule | PMID
2-Oxosuccinamate amidohydrolase | 2-Oxosuccinamate + H2O <-> NH3 + Oxaloacetate | cytosol | 3.5.1.-, 3.5.1.3 | cbe:Cbei_4352 | -
2-oxoglutarate-glutamate aminotransferase | L-Aspartate + 2-Oxoglutarate <-> L-Glutamate + Oxaloacetate | cytosol | 2.6.1.1 | tpu:TPADAL_0223 | -
Glucosamine--Fructose-6-Phosphate Aminotransferase (Isomerizing) | L-Glutamine + D-fructose-6-phosphate <-> L-Glutamate + D-Glucosamine phosphate | cytosol | 2.6.1.16 | tpa:TP_0861 | -
GOGAT | NADP + 2 L-Glutamate <-> NADPH + 2-Oxoglutarate + L-Glutamine + H+ | cytosol | 1.4.1.13 | tpa:TP_0735 or alq:C7Y71_011710 | -
2-Oxoglutaramate amidohydrolase | 2-Oxoglutaramate + H2O <-> 2-Oxoglutarate + NH3 | cytosol | 3.5.1.-, 3.5.1.111, 3.5.1.3 | cbe:Cbei_4352 | -
Glutamate Dehydrogenase 2 | H2O + NADP + L-Glutamate <-> NADPH + NH3 + 2-Oxoglutarate + H+ | cytosol | 1.4.1.3, 1.4.1.4 | tpa:TP_0735 or alq:C7Y71_011710 | -
GLUN | H2O + L-Glutamine -> NH3 + L-Glutamate | cytosol | 3.5.1.2, 3.5.1.38, 6.3.5.4 | ctc:CTC_01706 or haxi:HAALTHF_04080n | -
(S)-1-Pyrroline-5-Carboxylate:Nadp+ Oxidoreductase | 2 H2O + NADP + 1-Pyrroline-5-carboxylate <-> NADPH + L-Glutamate + H+ | cytosol | 1.5.1.12 | - | -
L-Aspartate:ammonia ligase (AMP-forming) | ATP + NH3 + L-Aspartate -> L-Asparagine + PPi + AMP + 2 H+ | cytosol | 6.3.1.1, 6.3.5.4 | tpu:TPADAL_0556 | -

Genes: ctc:CTC_01706, haxi:HAALTHF_04080n, cbe:Cbei_4352, tpa:TP_0861, tpu:TPADAL_0223, tpa:TP_0735, alq:C7Y71_011710, tpu:TPADAL_0556

Subsystem: Alanine, aspartate and glutamate metabolism